Gut microbiome atlas model msp_0427: Butanoate metabolism
Organism: [Eubacterium] sp. CAG:786 (metagenomic species pangenome msp_0427)
5 reactions.
The model file names no subsystems; reactions are grouped by the subsystem or pathway that their identifiers have in BiGG, VMH, KEGG or MetaCyc, so a group may be only a fragment of its pathway.

- NAD + CoA + Butanal → NADH + H+ + Butyryl-CoA in the cytosol. butyraldehyde:NAD+ oxidoreductase (CoA-acetylating) (EC 1.2.1.10, 1.2.1.57), no gene assigned.
- NADH + H+ + 4-Oxobutanoate → NAD + 4-Hydroxybutanoate in the cytosol. 4-Hydroxybutanoate:NAD+ oxidoreductase (EC 1.1.1.61), no gene assigned.
- Acetyl-CoA + 4-Hydroxybutanoate ⇌ Acetate + 4-Hydroxybutyryl-CoA in the cytosol. acetyl-CoA: 4-hydroxybutanoate CoA transferase (EC 2.8.3.-), no gene assigned.
- 4-Hydroxybutyryl-CoA ⇌ H2O + 3-Butenoyl-CoA in the cytosol. 4-hydroxybutyryl-CoA dehydratase (EC 4.2.1.120), no gene assigned.
- 3-Butenoyl-CoA ⇌ Crotonyl-CoA in the cytosol. Vinylacetyl-CoA delta3-delta2-isomerase (EC 5.3.3.3), no gene assigned.